YL45 (AGStecher/OMM12-Resource): (R)-cysteate degradation
Organism: Turicimonas muris
7 reactions and 1 gene.

1. L-Aspartate:2-oxoglutarate aminotransferase, EC 2.6.1.1
   2-Oxoglutarate + L-Aspartate <=> L-Glutamate + Oxaloacetate  (cytosol)
   Genes: QQQ96120_1

2. L-Phenylalanine:2-oxoglutarate aminotransferase, EC 2.6.1.57
   2-Oxoglutarate + L-Phenylalanine <=> L-Glutamate + Phenylpyruvate  (cytosol)
   Genes: QQQ96120_1

3. L-Tyrosine:2-oxoglutarate aminotransferase, EC 2.6.1.57
   2-Oxoglutarate + L-Tyrosine <=> L-Glutamate + p-hydroxyphenylpyruvate  (cytosol)
   Genes: QQQ96120_1

4. L-Cysteine:2-oxoglutarate aminotransferase, EC 2.6.1.1
   2-Oxoglutarate + L-Cysteine <=> L-Glutamate + Mercaptopyruvate  (cytosol)
   Genes: QQQ96120_1

5. L-Cysteate:2-oxoglutarate aminotransferase, EC 2.6.1.1
   2-Oxoglutarate + L-Cysteate <=> L-Glutamate + 3-Sulfopyruvate  (cytosol)
   Genes: QQQ96120_1

6. 3-Sulfino-L-alanine:2-oxoglutarate aminotransferase, EC 2.6.1.1
   2-Oxoglutarate + 3-Sulfinoalanine <=> L-Glutamate + 3-Sulfinopyruvate  (cytosol)
   Genes: QQQ96120_1

7. L-erythro-4-Hydroxyglutamate:2-oxoglutarate aminotransferase, EC 2.6.1.1
   2-Oxoglutarate + (2S,4R)-2-amino-4-hydroxypentanedioate <=> L-Glutamate + (2R)-2-hydroxy-4-oxopentanedioate  (cytosol)
   Genes: QQQ96120_1